One subsystem of 12842 (SBRG/Pseudomonas_putida_GEMs), a genome-scale metabolic model of an organism or community that the file does not name: 4 reactions and 4 genes.
The model file names no subsystems; reactions are grouped by the subsystem or pathway that their identifiers have in BiGG, VMH, KEGG or MetaCyc, so a group may be only a fragment of its pathway.

1. dihydrouracil dehydrogenase NADP, EC 1.3.1.2
   5,6-dihydrouracil + NADP+ <=> H+ + NADPH + Uracil  (cytosol)
   Genes: PP_4038 and PP_4037

2. dihydrothymin dehydrogenase NADP, EC 1.3.1.2
   5,6-Dihydrothymine + NADP+ <=> H+ + NADPH + Thymine  (cytosol)
   Genes: PP_4038 and PP_4037

3. dihydropyrimidinase 5 6 dihydrouracil, EC 3.5.2.2
   5,6-dihydrouracil + H2O => N-Carbamoyl-beta-alanine + H+  (cytosol)
   Genes: pydB [PP_4036]

4. b ureidopropionase, EC 3.5.1.6
   N-Carbamoyl-beta-alanine + H2O + 2 H+ => Beta-Alanine + CO2 + Ammonium  (cytosol)
   Genes: PP_4034

Subsystem: Pyrimidine catabolism